# Mismatch repair - Dickeya fangzhongdai ND14b
KEGG pathway ced03430
Organism: Dickeya fangzhongdai ND14b (Prokaryotes > Bacteria > Enterobacteria > Dickeya)
Genes are placed on KEGG's reference pathway by orthology. The organism may not use every step.
Class: Genetic Information Processing > Replication and repair

DNA mismatch repair (MMR) is a highly conserved biological pathway that plays a key role in maintaining genomic stability. MMR corrects DNA mismatches generated during DNA replication, thereby preventing mutations from becoming permanent in dividing cells. MMR also suppresses homologous recombination and was recently shown to play a role in DNA damage signaling. Defects in MMR are associated with genome-wide instability, predisposition to certain types of cancer including HNPCC, resistance to certain chemotherapeutic agents, and abnormalities in meiosis and sterility in mammalian systems. The Escherichia coli MMR pathway has been extensively studied and is well characterized. In E. coli, the mismatch-activated MutS-MutL-ATP complex licenses MutH to incise the nearest unmethylated GATC sequence. UvrD and an exonuclease generate a gap. This gap is filled by pol III and DNA ligase. The GATC sites are then methylated by Dam. Several human MMR proteins have been identified based on their homology to E. coli MMR proteins. These include human homologs of MutS and MutL. Although E. coli MutS and MutL proteins are homodimers, human MutS and MutL homologs are heterodimers. The role of hemimethylated dGATC sites as a signal for strand discrimination is not conserved from E. coli to human. Human MMR is presumed to be nick-directed in vivo, and is thought to discriminate daughter and template strands using a strand-specific nick.

Genes:
- LH89_07165: DNA mismatch repair protein MutS [K03555]
- LH89_15465: DNA mismatch repair protein [K03572]
- LH89_07465: DNA mismatch repair protein MutH [K03573]
- uvrD (LH89_14055): DNA-dependent helicase II [K03657; EC 5.6.2.4]
- sbcB (LH89_02585): exonuclease I [K01141; EC 3.1.11.1]
- xseA (LH89_18645): exodeoxyribonuclease VII large subunit [K03601; EC 3.1.11.6]
- LH89_06775: exodeoxyribonuclease VII small subunit [K03602; EC 3.1.11.6]
- LH89_08895: ssDNA exonuclease RecJ [K07462; EC 3.1.-.-]
- LH89_16500: single-stranded DNA-binding protein [K03111]
- dnaE (LH89_07205): DNA polymerase III subunit alpha [K02337; EC 2.7.7.7]
- LH89_12245: DNA polymerase III subunit beta [K02338; EC 2.7.7.7]
- LH89_06545: DNA polymerase III subunits gamma and tau [K02343; EC 2.7.7.7]
- holA (LH89_06125): DNA polymerase III subunit delta [K02340; EC 2.7.7.7]
- LH89_21150: DNA polymerase III subunit delta' [K02341; EC 2.7.7.7]
- LH89_18025: DNA polymerase III subunit epsilon [K02342; EC 2.7.7.7]
- LH89_02065: DNA polymerase III subunit theta [K02345; EC 2.7.7.7]
- LH89_10155: DNA polymerase III subunit chi [K02339; EC 2.7.7.7]
- LH89_09020: DNA polymerase III subunit psi [K02344; EC 2.7.7.7]
- ligB (LH89_12845): NAD-dependent DNA ligase LigB [K01972; EC 6.5.1.2]
- ligA (LH89_16990): NAD-dependent DNA ligase LigA [K01972; EC 6.5.1.2]
- LH89_14390: DNA adenine methylase [K06223; EC 2.1.1.72]
